Glycerolipid metabolism in an organism or community that the file does not name
Subsystem of bin51.fa_assembly.RAST.mdl (vicru93/Community-scale-metabolic-modelling-in-AD), a genome-scale metabolic model of an organism or community that the file does not name. It holds 3 reactions and 9 genes.
The model file names no subsystems; reactions are grouped by the subsystem or pathway that their identifiers have in BiGG, VMH, KEGG or MetaCyc, so a group may be only a fragment of its pathway.

1. glycerol:NAD+ 2-oxidoreductase (rxn00762_c0), EC 1.1.1.6
   NAD + Glycerol <-> NADH + H+ + Glycerone  (cytosol)
   Genes: bin51.fa_assembly.RAST.CDS.2005 and bin51.fa_assembly.RAST.CDS.4230_mRNA and bin51.fa_assembly.RAST.CDS.2005_mRNA and bin51.fa_assembly.RAST.CDS.4230

2. Glycerol:NAD+ oxidoreductase (rxn00763_c0), EC 1.1.1.-, 1.1.1.1, 1.1.1.72, 1.1.1.21
   NAD + Glycerol <-> NADH + H+ + D-Glyceraldehyde  (cytosol)
   Genes: bin51.fa_assembly.RAST.CDS.2323_mRNA and bin51.fa_assembly.RAST.CDS.2323 and bin51.fa_assembly.RAST.CDS.2627_mRNA and bin51.fa_assembly.RAST.CDS.2627

3. D-Glyceraldehyde:NAD+ oxidoreductase (rxn01286_c0), EC 1.2.1.3
   H2O + NAD + D-Glyceraldehyde -> NADH + 2 H+ + Glycerate  (cytosol)
   Genes: bin51.fa_assembly.RAST.CDS.3846

Genes: bin51.fa_assembly.RAST.CDS.2005, bin51.fa_assembly.RAST.CDS.4230_mRNA, bin51.fa_assembly.RAST.CDS.2005_mRNA, bin51.fa_assembly.RAST.CDS.4230, bin51.fa_assembly.RAST.CDS.2323_mRNA, bin51.fa_assembly.RAST.CDS.2323, bin51.fa_assembly.RAST.CDS.2627_mRNA, bin51.fa_assembly.RAST.CDS.2627, bin51.fa_assembly.RAST.CDS.3846